# Biosynthesis of cofactors - Magnolia sinica (part 1 of 2)
KEGG pathway msin01240
Organism: Magnolia sinica (Eukaryotes > Plants > other Core angiosperms > Magnolia family)
Derived from the reference map by orthology, which does not show that the pathway is active here.
Class: Pathway map

Heme biosynthesis, plants and bacteria, glutamate => heme (module M00121, complete in this genome):
(1) L-Glutamate => L-Glutamyl-tRNA(Glu). tRNA(Glu) + L-Glutamate + ATP <=> L-Glutamyl-tRNA(Glu) + Diphosphate + AMP (R05578, EC 6.1.1.17). Catalysed by glutamyl-tRNA synthetase: 131219232, 131224862, 131247015.
(2) L-Glutamyl-tRNA(Glu) => (S)-4-Amino-5-oxopentanoate. L-Glutamyl-tRNA(Glu) + NADPH + H+ <=> (S)-4-Amino-5-oxopentanoate + tRNA(Glu) + NADP+ (R04109, EC 1.2.1.70). Catalysed by glutamyl-tRNA reductase: 131218774, 131229200.
(3) (S)-4-Amino-5-oxopentanoate => 5-Aminolevulinate. 5-Aminolevulinate <=> (S)-4-Amino-5-oxopentanoate (R02272, EC 5.4.3.8). Catalysed by glutamate-1-semialdehyde 2,1-aminomutase: 131246697.
(4) 5-Aminolevulinate => Porphobilinogen. 2 5-Aminolevulinate <=> Porphobilinogen + 2 H2O (R00036, EC 4.2.1.24). Catalysed by porphobilinogen synthase: 131255647.
(5) Porphobilinogen => Hydroxymethylbilane. 4 Porphobilinogen + H2O <=> Hydroxymethylbilane + 4 Ammonia (R00084, EC 2.5.1.61). Catalysed by hydroxymethylbilane synthase: 131220997.
(6) Hydroxymethylbilane => Uroporphyrinogen III. Hydroxymethylbilane <=> Uroporphyrinogen III + H2O (R03165, EC 4.2.1.75). Catalysed by uroporphyrinogen-III synthase: 131242442.
(7) Uroporphyrinogen III => Coproporphyrinogen III. Uroporphyrinogen III <=> Coproporphyrinogen III + 4 CO2 (R03197, EC 4.1.1.37). Catalysed by uroporphyrinogen decarboxylase: 131245115, 131253568.
(8) Coproporphyrinogen III => Protoporphyrinogen IX. Coproporphyrinogen III + Oxygen <=> Protoporphyrinogen IX + 2 CO2 + 2 H2O (R03220, EC 1.3.3.3). Catalysed by coproporphyrinogen III oxidase: 131221146.
(9) Protoporphyrinogen IX => Protoporphyrin. Protoporphyrinogen IX + 3 Oxygen <=> Protoporphyrin + 3 Hydrogen peroxide (R03222, EC 1.3.3.4). Catalysed by protoporphyrinogen/coproporphyrinogen III oxidase: 131225153, 131246312.
(10) Protoporphyrin => Heme. Protoporphyrin + Fe2+ <=> Heme + 2 H+ (R00310, EC 4.98.1.1). Catalysed by protoporphyrin/coproporphyrin ferrochelatase: 131222843, 131242754.

Phylloquinone biosynthesis, chorismate (+ phytyl-PP) => phylloquinol (module M00932, complete in this genome):
(1) Chorismate <=> Isochorismate (R01717, EC 5.4.4.2). Catalysed by menaquinone-specific isochorismate synthase: 131248838; isochorismate synthase / 2-succinyl-5-enolpyruvyl-6-hydroxy-3-cyclohexene-1-carboxylate synthase / 2-succinyl-6-hydroxy-2,4-cyclohexadiene-1-carboxylate synthase / o-succinylbenzoate synthase: 131255652.
(2) Isochorismate => 2-Succinyl-5-enolpyruvyl-6-hydroxy-3-cyclohexene-1-carboxylate. Isochorismate + 2-Oxoglutarate <=> 2-Succinyl-5-enolpyruvyl-6-hydroxy-3-cyclohexene-1-carboxylate + CO2 (R08165, EC 2.2.1.9). Catalysed by isochorismate synthase / 2-succinyl-5-enolpyruvyl-6-hydroxy-3-cyclohexene-1-carboxylate synthase / 2-succinyl-6-hydroxy-2,4-cyclohexadiene-1-carboxylate synthase / o-succinylbenzoate synthase: 131255652.
(3) 2-Succinyl-5-enolpyruvyl-6-hydroxy-3-cyclohexene-1-carboxylate => (1R,6R)-6-Hydroxy-2-succinylcyclohexa-2,4-diene-1-carboxylate. 2-Succinyl-5-enolpyruvyl-6-hydroxy-3-cyclohexene-1-carboxylate <=> (1R,6R)-6-Hydroxy-2-succinylcyclohexa-2,4-diene-1-carboxylate + Pyruvate (R08166, EC 4.2.99.20). Catalysed by isochorismate synthase / 2-succinyl-5-enolpyruvyl-6-hydroxy-3-cyclohexene-1-carboxylate synthase / 2-succinyl-6-hydroxy-2,4-cyclohexadiene-1-carboxylate synthase / o-succinylbenzoate synthase: 131255652.
(4) (1R,6R)-6-Hydroxy-2-succinylcyclohexa-2,4-diene-1-carboxylate => 2-Succinylbenzoate. 2-Succinylbenzoate + H2O <=> (1R,6R)-6-Hydroxy-2-succinylcyclohexa-2,4-diene-1-carboxylate (R04031, EC 4.2.1.113). Catalysed by isochorismate synthase / 2-succinyl-5-enolpyruvyl-6-hydroxy-3-cyclohexene-1-carboxylate synthase / 2-succinyl-6-hydroxy-2,4-cyclohexadiene-1-carboxylate synthase / o-succinylbenzoate synthase: 131255652.
(5) 2-Succinylbenzoate => 2-Succinylbenzoyl-CoA. ATP + 2-Succinylbenzoate + CoA <=> AMP + Diphosphate + 2-Succinylbenzoyl-CoA (R04030, EC 6.2.1.26). Catalysed by o-succinylbenzoate---CoA ligase: 131220781.
(6) 2-Succinylbenzoyl-CoA => 1,4-Dihydroxy-2-naphthoyl-CoA. 2-Succinylbenzoyl-CoA <=> 1,4-Dihydroxy-2-naphthoyl-CoA + H2O (R07263, EC 4.1.3.36). Catalysed by naphthoate synthase: 131234772.
(7) 1,4-Dihydroxy-2-naphthoyl-CoA => 1,4-Dihydroxy-2-naphthoate. 1,4-Dihydroxy-2-naphthoyl-CoA + H2O <=> 1,4-Dihydroxy-2-naphthoate + CoA (R07262, EC 3.1.2.28). Catalysed by 1,4-dihydroxy-2-naphthoyl-CoA hydrolase: 131225262, 131225798, 131230821, 131231217.
(8) 1,4-Dihydroxy-2-naphthoate => 2-Carboxy-1,4-naphthoquinone. Reaction R12254. No gene is listed for this step.
(9) 2-Carboxy-1,4-naphthoquinone + Phytyl diphosphate => 2-Phytyl-1,4-naphthoquinone. Phytyl diphosphate + 2-Carboxy-1,4-naphthoquinone <=> 2-Phytyl-1,4-naphthoquinone + Diphosphate + CO2 (R12255, EC 2.5.1.130). Catalysed by 2-carboxy-1,4-naphthoquinone phytyltransferase: 131242331.
(10) 2-Phytyl-1,4-naphthoquinone => Demethylphylloquinol. 2-Phytyl-1,4-naphthoquinone + NADPH + H+ <=> Demethylphylloquinol + NADP+ (R11061, EC 1.6.5.12). Catalysed by demethylphylloquinone reductase: 131242549.
(11) Demethylphylloquinol => Phylloquinol. Demethylphylloquinol + S-Adenosyl-L-methionine <=> Phylloquinol + S-Adenosyl-L-homocysteine (R04994, EC 2.1.1.329). Catalysed by demethylphylloquinol methyltransferase: 131237856.

Riboflavin biosynthesis, plants and bacteria, GTP => riboflavin/FMN/FAD (module M00125, complete in this genome):
(1) GTP => 2,5-Diamino-6-(5-phospho-D-ribosylamino)pyrimidin-4(3H)-one. GTP + 4 H2O <=> Formate + 2,5-Diamino-6-(5-phospho-D-ribosylamino)pyrimidin-4(3H)-one + 2 Orthophosphate (R00425, EC 3.5.4.25). Catalysed by 3,4-dihydroxy 2-butanone 4-phosphate synthase / GTP cyclohydrolase II: 131238039, 131234497, 131236066, 131242361, 131247045, 131253016.
(2) 2,5-Diamino-6-(5-phospho-D-ribosylamino)pyrimidin-4(3H)-one => 5-Amino-6-(5'-phosphoribosylamino)uracil. 2,5-Diamino-6-(5-phospho-D-ribosylamino)pyrimidin-4(3H)-one + H2O <=> 5-Amino-6-(5'-phosphoribosylamino)uracil + Ammonia (R03459, EC 3.5.4.26). Catalysed by diaminohydroxyphosphoribosylaminopyrimidine deaminase / 5-amino-6-(5-phosphoribosylamino)uracil reductase: 131230861, 131246420.
(3) 5-Amino-6-(5'-phosphoribosylamino)uracil => 5-Amino-6-(5'-phospho-D-ribitylamino)uracil. 5-Amino-6-(5'-phospho-D-ribitylamino)uracil + NADP+ <=> 5-Amino-6-(5'-phosphoribosylamino)uracil + NADPH + H+ (R03458, EC 1.1.1.193). Catalysed by diaminohydroxyphosphoribosylaminopyrimidine deaminase / 5-amino-6-(5-phosphoribosylamino)uracil reductase: 131230861, 131246420.
(4) 5-Amino-6-(5'-phospho-D-ribitylamino)uracil => 5-Amino-6-(1-D-ribitylamino)uracil. 5-Amino-6-(5'-phospho-D-ribitylamino)uracil + H2O <=> 5-Amino-6-(1-D-ribitylamino)uracil + Orthophosphate (R07280, EC 3.1.3.104). Catalysed by FMN hydrolase / 5-amino-6-(5-phospho-D-ribitylamino)uracil phosphatase: 131240004.
(5) New starting compound: D-Ribulose 5-phosphate => L-3,4-Dihydroxybutan-2-one 4-phosphate. D-Ribulose 5-phosphate <=> L-3,4-Dihydroxybutan-2-one 4-phosphate + Formate (R07281, EC 4.1.99.12). Catalysed by 3,4-dihydroxy 2-butanone 4-phosphate synthase: 131238039; 3,4-dihydroxy 2-butanone 4-phosphate synthase / GTP cyclohydrolase II: 131238039, 131234497, 131236066, 131242361, 131247045, 131253016.
(6) 5-Amino-6-(1-D-ribitylamino)uracil + L-3,4-Dihydroxybutan-2-one 4-phosphate => 6,7-Dimethyl-8-(D-ribityl)lumazine. 5-Amino-6-(1-D-ribitylamino)uracil + L-3,4-Dihydroxybutan-2-one 4-phosphate <=> 6,7-Dimethyl-8-(D-ribityl)lumazine + 2 H2O + Orthophosphate (R04457, EC 2.5.1.78). Catalysed by 6,7-dimethyl-8-ribityllumazine synthase: 131240282.
(7) 6,7-Dimethyl-8-(D-ribityl)lumazine => Riboflavin. 2 6,7-Dimethyl-8-(D-ribityl)lumazine <=> Riboflavin + 5-Amino-6-(1-D-ribitylamino)uracil (R00066, EC 2.5.1.9). Catalysed by riboflavin synthase: 131245241.
(8) Riboflavin => FMN. ATP + Riboflavin <=> ADP + FMN (R00549, EC 2.7.1.26). Catalysed by riboflavin kinase / FMN hydrolase: 131241018, 131241019, 131245747.
(9) FMN => FAD. ATP + FMN <=> Diphosphate + FAD (R00161, EC 2.7.7.2). Catalysed by FAD synthetase: 131242505.

Ascorbate biosynthesis, plants, fructose-6P => ascorbate (module M00114, complete in this genome):
(1) D-Fructose 6-phosphate => D-Mannose 6-phosphate. D-Mannose 6-phosphate <=> D-Fructose 6-phosphate (R00772, EC 5.3.1.8). Catalysed by mannose-6-phosphate isomerase: 131234710.
(2) D-Mannose 6-phosphate <=> D-Mannose 1-phosphate (R01818, EC 5.4.2.8). Catalysed by phosphomannomutase: 131230962, 131231306.
(3) D-Mannose 1-phosphate => GDP-mannose. GTP + D-Mannose 1-phosphate <=> Diphosphate + GDP-mannose (R00885, EC 2.7.7.13). Catalysed by mannose-1-phosphate guanylyltransferase: 131226289, 131236334, 131243829, 131248170, 131249709, 131250696, 131252779, 131252784, 131252785, 131252786, 131252787, 131252789, 131252793, 131253827.
(4) GDP-mannose <=> GDP-L-galactose (R00889, EC 5.1.3.18). Catalysed by GDP-D-mannose 3', 5'-epimerase: 131232682, 131248929.
(5) GDP-L-galactose => beta-L-Galactose 1-phosphate. GDP-L-galactose + D-Mannose 1-phosphate <=> beta-L-Galactose 1-phosphate + GDP-mannose (R07678, EC 2.7.7.69). Catalysed by GDP-L-galactose phosphorylase: 131240707, 131244363, 131251291.
(6) beta-L-Galactose 1-phosphate => L-Galactose. beta-L-Galactose 1-phosphate + H2O <=> L-Galactose + Orthophosphate (R07674, EC 3.1.3.93). Catalysed by inositol-phosphate phosphatase / L-galactose 1-phosphate phosphatase: 131219545.
(7) L-Galactose => L-Galactono-1,4-lactone. L-Galactose + NAD+ <=> L-Galactono-1,4-lactone + NADH + H+ (R07675, EC 1.1.1.316). Catalysed by L-galactose dehydrogenase: 131218786.
(8) L-Galactono-1,4-lactone => Ascorbate. L-Galactono-1,4-lactone + 2 Ferricytochrome c <=> Ascorbate + 2 Ferrocytochrome c + 2 H+ (R00640, EC 1.3.2.3). Catalysed by L-galactono-1,4-lactone dehydrogenase: 131236723.

Tetrahydrofolate biosynthesis, GTP => THF (module M00126, complete in this genome):
(1) GTP => Formamidopyrimidine nucleoside triphosphate. GTP + H2O <=> Formamidopyrimidine nucleoside triphosphate (R00428, EC 3.5.4.16). Catalysed by GTP cyclohydrolase IA: 131239603.
(2) Formamidopyrimidine nucleoside triphosphate => 2,5-Diaminopyrimidine nucleoside triphosphate. Formamidopyrimidine nucleoside triphosphate + H2O <=> 2,5-Diaminopyrimidine nucleoside triphosphate + Formate (R05046, EC 3.5.4.16). Catalysed by GTP cyclohydrolase IA: 131239603.
(3) 2,5-Diaminopyrimidine nucleoside triphosphate <=> 2,5-Diamino-6-(5'-triphosphoryl-3',4'-trihydroxy-2'-oxopentyl)-amino-4-oxopyrimidine (R05048, EC 3.5.4.16). Catalysed by GTP cyclohydrolase IA: 131239603.
(4) 2,5-Diamino-6-(5'-triphosphoryl-3',4'-trihydroxy-2'-oxopentyl)-amino-4-oxopyrimidine => 7,8-Dihydroneopterin 3'-triphosphate. 7,8-Dihydroneopterin 3'-triphosphate + H2O <=> 2,5-Diamino-6-(5'-triphosphoryl-3',4'-trihydroxy-2'-oxopentyl)-amino-4-oxopyrimidine (R04639, EC 3.5.4.16). Catalysed by GTP cyclohydrolase IA: 131239603.
(5) 7,8-Dihydroneopterin 3'-triphosphate => Dihydroneopterin phosphate. Reaction R04638. No gene is listed for this step.
(6) Dihydroneopterin phosphate => 7,8-Dihydroneopterin. Reaction R04621. No gene is listed for this step.
  Alternative to steps 5-6: 7,8-Dihydroneopterin 3'-triphosphate => 7,8-Dihydroneopterin. 7,8-Dihydroneopterin 3'-triphosphate + 3 H2O <=> 7,8-Dihydroneopterin + 3 Orthophosphate (R04620, EC 3.1.3.1). Catalysed by alkaline phosphatase D: 131222293.
(7) 7,8-Dihydroneopterin => 6-(Hydroxymethyl)-7,8-dihydropterin. 7,8-Dihydroneopterin <=> Glycolaldehyde + 6-(Hydroxymethyl)-7,8-dihydropterin (R03504, EC 4.1.2.25). Catalysed by 7,8-dihydroneopterin aldolase/epimerase/oxygenase: 131240857.
(8) 6-(Hydroxymethyl)-7,8-dihydropterin => 6-Hydroxymethyl-7,8-dihydropterin diphosphate. ATP + 6-(Hydroxymethyl)-7,8-dihydropterin <=> AMP + 6-Hydroxymethyl-7,8-dihydropterin diphosphate (R03503, EC 2.7.6.3). Catalysed by 2-amino-4-hydroxy-6-hydroxymethyldihydropteridine diphosphokinase / dihydropteroate synthase: 131219400.
(9) From the product of step 7: 6-(Hydroxymethyl)-7,8-dihydropterin => Dihydropteroate. 6-(Hydroxymethyl)-7,8-dihydropterin + 4-Aminobenzoate <=> Dihydropteroate + H2O (R03066, EC 2.5.1.15). Catalysed by 2-amino-4-hydroxy-6-hydroxymethyldihydropteridine diphosphokinase / dihydropteroate synthase: 131219400.
(10) From the product of step 8: 6-Hydroxymethyl-7,8-dihydropterin diphosphate => Dihydropteroate. 6-Hydroxymethyl-7,8-dihydropterin diphosphate + 4-Aminobenzoate <=> Diphosphate + Dihydropteroate (R03067, EC 2.5.1.15). Catalysed by 2-amino-4-hydroxy-6-hydroxymethyldihydropteridine diphosphokinase / dihydropteroate synthase: 131219400.
(11) Dihydropteroate => Dihydrofolate. ATP + Dihydropteroate + L-Glutamate <=> ADP + Orthophosphate + Dihydrofolate (R02237, EC 6.3.2.12, 6.3.2.17). Catalysed by folylpolyglutamate synthase: 131229289, 131243835; dihydrofolate synthase: 131245062.
(12) Dihydrofolate <=> Tetrahydrofolate. Tetrahydrofolate + NAD+ <=> Dihydrofolate + NADH + H+ (R00936, EC 1.5.1.3). Catalysed by dihydrofolate reductase / thymidylate synthase: 131234405, 131237929. Alternatively: Tetrahydrofolate + NADP+ <=> Dihydrofolate + NADPH + H+ (R00939, EC 1.5.1.3). Catalysed by dihydrofolate reductase / thymidylate synthase: 131234405, 131237929.

Tocopherol/tocotorienol biosynthesis, homogentisate + phytyl/geranylgeranyl-PP => tocopherol/tocotorienol (module M00112, complete in this genome):
(1) Phytyl diphosphate + Homogentisate => 2-Methyl-6-phytylquinol. Phytyl diphosphate + Homogentisate <=> 2-Methyl-6-phytylquinol + Diphosphate + CO2 (R07500, EC 2.5.1.115). Catalysed by homogentisate phytyltransferase / homogentisate geranylgeranyltransferase: 131216932, 131217194, 131257007, 131257009, 131257010.
(2) 2-Methyl-6-phytylquinol => 2,3-Dimethyl-5-phytylquinol. 2-Methyl-6-phytylquinol + S-Adenosyl-L-methionine <=> 2,3-Dimethyl-5-phytylquinol + S-Adenosyl-L-homocysteine (R07501, EC 2.1.1.295). Catalysed by MPBQ/MSBQ methyltransferase: 131232588.
(3) 2,3-Dimethyl-5-phytylquinol <=> gamma-Tocopherol (R07502, EC 5.5.1.24). Catalysed by tocopherol cyclase: 131223037.
(4) gamma-Tocopherol => alpha-Tocopherol. S-Adenosyl-L-methionine + gamma-Tocopherol <=> S-Adenosyl-L-homocysteine + alpha-Tocopherol (R07236, EC 2.1.1.95). Catalysed by tocopherol O-methyltransferase: 131247894.
(5) From the product of step 1: 2-Methyl-6-phytylquinol <=> delta-Tocopherol (R07503, EC 5.5.1.24). Catalysed by tocopherol cyclase: 131223037.
(6) delta-Tocopherol => beta-Tocopherol. delta-Tocopherol + S-Adenosyl-L-methionine <=> beta-Tocopherol + S-Adenosyl-L-homocysteine (R07504, EC 2.1.1.95). Catalysed by tocopherol O-methyltransferase: 131247894.
(7) From the substrate of step 1: Geranylgeranyl diphosphate + Homogentisate => 6-Geranylgeranyl-2-methylbenzene-1,4-diol. Geranylgeranyl diphosphate + Homogentisate <=> Diphosphate + 6-Geranylgeranyl-2-methylbenzene-1,4-diol + CO2 (R10708, EC 2.5.1.116). Catalysed by homogentisate phytyltransferase / homogentisate geranylgeranyltransferase: 131216932, 131217194, 131257007, 131257009, 131257010.
(8) 6-Geranylgeranyl-2-methylbenzene-1,4-diol => 6-Geranylgeranyl-2,3-dimethylbenzene-1,4-diol. S-Adenosyl-L-methionine + 6-Geranylgeranyl-2-methylbenzene-1,4-diol <=> S-Adenosyl-L-homocysteine + 6-Geranylgeranyl-2,3-dimethylbenzene-1,4-diol (R10710, EC 2.1.1.295). Catalysed by MPBQ/MSBQ methyltransferase: 131232588.
(9) 6-Geranylgeranyl-2,3-dimethylbenzene-1,4-diol => gamma-Tocotrienol. gamma-Tocotrienol <=> 6-Geranylgeranyl-2,3-dimethylbenzene-1,4-diol (R10624, EC 5.5.1.24). Catalysed by tocopherol cyclase: 131223037.
(10) gamma-Tocotrienol => alpha-Tocotrienol. S-Adenosyl-L-methionine + gamma-Tocotrienol <=> S-Adenosyl-L-homocysteine + alpha-Tocotrienol (R10491, EC 2.1.1.95). Catalysed by tocopherol O-methyltransferase: 131247894.
(11) From the product of step 7: 6-Geranylgeranyl-2-methylbenzene-1,4-diol => delta-Tocotrienol. delta-Tocotrienol <=> 6-Geranylgeranyl-2-methylbenzene-1,4-diol (R10623, EC 5.5.1.24). Catalysed by tocopherol cyclase: 131223037.
(12) delta-Tocotrienol => beta-Tocotrienol. S-Adenosyl-L-methionine + delta-Tocotrienol <=> S-Adenosyl-L-homocysteine + beta-Tocotrienol (R10492, EC 2.1.1.95). Catalysed by tocopherol O-methyltransferase: 131247894.

Pyrimidine ribonucleotide biosynthesis, UMP => UDP/UTP,CDP/CTP (module M00052, complete in this genome):
(1) UMP <=> UDP. ATP + UMP <=> ADP + UDP (R00158, EC 2.7.4.14, 2.7.4.22). Catalysed by uridylate kinase: 131235707; UMP-CMP kinase: 131218122, 131218123, 131233139, 131248135.
(2) UDP <=> UTP. ATP + UDP <=> ADP + UTP (R00156, EC 2.7.4.6). Catalysed by nucleoside-diphosphate kinase: 131241217, 131248053, 131255648.
(3) UTP => CTP. ATP + UTP + Ammonia <=> ADP + Orthophosphate + CTP (R00571, EC 6.3.4.2). Catalysed by CTP synthase: 131224787, 131240869, 131245549. Alternatively: ATP + UTP + L-Glutamine + H2O <=> ADP + Orthophosphate + CTP + L-Glutamate (R00573, EC 6.3.4.2). Catalysed by CTP synthase: 131224787, 131240869, 131245549.
(4) CTP <=> CDP. ATP + CDP <=> ADP + CTP (R00570, EC 2.7.4.6). Catalysed by nucleoside-diphosphate kinase: 131241217, 131248053, 131255648.

NAD biosynthesis, aspartate => quinolinate => NAD (module M00115, complete in this genome):
(1) L-Aspartate => Iminoaspartate. L-Aspartate + Oxygen <=> Iminoaspartate + Hydrogen peroxide (R00481, EC 1.4.3.16). Catalysed by L-aspartate oxidase: 131237722.
(2) Iminoaspartate => Quinolinate. Quinolinate + 2 H2O + Orthophosphate <=> Iminoaspartate + Glycerone phosphate (R04292, EC 2.5.1.72). Catalysed by quinolinate synthase: 131239855.
(3) Quinolinate => Nicotinate D-ribonucleotide. Nicotinate D-ribonucleotide + Diphosphate + CO2 <=> Quinolinate + 5-Phospho-alpha-D-ribose 1-diphosphate (R03348, EC 2.4.2.19). Catalysed by nicotinate-nucleotide pyrophosphorylase (carboxylating): 131243111.
(4) Nicotinate D-ribonucleotide => Deamino-NAD+. ATP + Nicotinate D-ribonucleotide <=> Diphosphate + Deamino-NAD+ (R03005, EC 2.7.7.1, 2.7.7.18). Catalysed by nicotinamide mononucleotide adenylyltransferase: 131240546.
(5) Deamino-NAD+ => NAD+. ATP + Deamino-NAD+ + L-Glutamine + H2O <=> AMP + Diphosphate + NAD+ + L-Glutamate (R00257, EC 6.3.5.1). Catalysed by NAD+ synthase (glutamine-hydrolysing): 131243404.

Biotin biosynthesis, pimeloyl-ACP/CoA => biotin (module M00123, complete in this genome):
(1) Pimeloyl-[acyl-carrier protein] => 8-Amino-7-oxononanoate. Pimeloyl-[acyl-carrier protein] + L-Alanine <=> 8-Amino-7-oxononanoate + Acyl-carrier protein + CO2 (R10124, EC 2.3.1.47). Catalysed by 8-amino-7-oxononanoate synthase: 131233178.
(2) New starting compound: Pimeloyl-CoA => 8-Amino-7-oxononanoate. Pimeloyl-CoA + L-Alanine <=> 8-Amino-7-oxononanoate + CoA + CO2 (R03210, EC 2.3.1.47). Catalysed by 8-amino-7-oxononanoate synthase: 131233178.
(3) 8-Amino-7-oxononanoate => 7,8-Diaminononanoate. S-Adenosyl-L-methionine + 8-Amino-7-oxononanoate <=> S-Adenosyl-4-methylthio-2-oxobutanoate + 7,8-Diaminononanoate (R03231, EC 2.6.1.62). Catalysed by bifunctional dethiobiotin synthetase / spermidine---8-amino-7-oxononanoate transaminase: 131256762.
(4) 7,8-Diaminononanoate => Dethiobiotin. ATP + 7,8-Diaminononanoate + CO2 <=> ADP + Orthophosphate + Dethiobiotin (R03182, EC 6.3.3.3). Catalysed by bifunctional dethiobiotin synthetase / spermidine---8-amino-7-oxononanoate transaminase: 131256762.
(5) Dethiobiotin => Biotin. Dethiobiotin + Sulfur donor + 2 S-Adenosyl-L-methionine + 2 e- + 2 H+ <=> Biotin + 2 L-Methionine + 2 5'-Deoxyadenosine (R01078, EC 2.8.1.6). Catalysed by biotin synthase: 131246348.

Molybdenum cofactor biosynthesis, GTP => molybdenum cofactor (module M00880, complete in this genome):
(1) GTP => (8S)-3',8-Cyclo-7,8-dihydroguanosine 5'-triphosphate. GTP + S-Adenosyl-L-methionine + Reduced acceptor <=> (8S)-3',8-Cyclo-7,8-dihydroguanosine 5'-triphosphate + 5'-Deoxyadenosine + L-Methionine + Acceptor (R09394, EC 4.1.99.22). Catalysed by GTP 3',8-cyclase: 131222381.
(2) (8S)-3',8-Cyclo-7,8-dihydroguanosine 5'-triphosphate => Precursor Z. (8S)-3',8-Cyclo-7,8-dihydroguanosine 5'-triphosphate + H2O <=> Precursor Z + Diphosphate (R11372, EC 4.6.1.17). Catalysed by cyclic pyranopterin monophosphate synthase: 131245194.
(3) Precursor Z => Molybdopterin. Precursor Z + 2 Thiocarboxy-[sulfur-carrier protein] <=> Molybdopterin + 2 Sulfur-carrier protein (R09395, EC 2.8.1.12). Catalysed by molybdopterin synthase catalytic subunit: 131216954, 131217593.
(4) Molybdopterin => Adenylated molybdopterin. ATP + Molybdopterin <=> Diphosphate + Adenylated molybdopterin (R09726, EC 2.7.7.75). Catalysed by gephyrin: 131239757.
(5) Adenylated molybdopterin => Molybdoenzyme molybdenum cofactor. Adenylated molybdopterin + Molybdate <=> Molybdoenzyme molybdenum cofactor + AMP + H2O (R09735, EC 2.10.1.1). Catalysed by gephyrin: 131239757.

Adenine ribonucleotide biosynthesis, IMP => ADP,ATP (module M00049, complete in this genome):
(1) IMP => N6-(1,2-Dicarboxyethyl)-AMP. GTP + IMP + L-Aspartate <=> GDP + Orthophosphate + N6-(1,2-Dicarboxyethyl)-AMP (R01135, EC 6.3.4.4). Catalysed by adenylosuccinate synthase: 131222523.
(2) N6-(1,2-Dicarboxyethyl)-AMP => AMP. N6-(1,2-Dicarboxyethyl)-AMP <=> Fumarate + AMP (R01083, EC 4.3.2.2). Catalysed by adenylosuccinate lyase: 131234699.
(3) AMP => ADP. ATP + AMP <=> 2 ADP (R00127, EC 2.7.4.3). Catalysed by adenylate kinase: 131216917, 131216976, 131230225, 131236767, 131236930, 131243052; adenylate kinase: 131231934.
(4) ADP => ATP. ATP + NDP <=> ADP + Nucleoside triphosphate (R00331, EC 2.7.4.6). Catalysed by nucleoside-diphosphate kinase: 131241217, 131248053, 131255648.

Lipoic acid biosynthesis, plants and bacteria, octanoyl-ACP => dihydrolipoyl-E2/H (module M00881, complete in this genome):
(1) Octanoyl-[acp] => [Lipoyl-carrier protein E2]-N6-octanoyl-L-lysine. Octanoyl-[acp] + Lipoyl-carrier protein E2 <=> [Lipoyl-carrier protein E2]-N6-octanoyl-L-lysine + Acyl-carrier protein (R12427, EC 2.3.1.181). Catalysed by lipoyl(octanoyl) transferase: 131218580.
(2) [Lipoyl-carrier protein E2]-N6-octanoyl-L-lysine => Enzyme N6-(dihydrolipoyl)lysine. [Lipoyl-carrier protein E2]-N6-octanoyl-L-lysine + [Fe-S] cluster scaffold protein carrying a [4Fe-4S]2+ cluster + 2 S-Adenosyl-L-methionine + 2 Reduced [2Fe-2S] ferredoxin + 8 H+ <=> Enzyme N6-(dihydrolipoyl)lysine + [Fe-S] cluster scaffold protein + 2 Hydrogen sulfide + 4 Fe2+ + 2 L-Methionine + 2 5'-Deoxyadenosine + 2 Oxidized [2Fe-2S] ferredoxin (R12423, EC 2.8.1.8). Catalysed by lipoyl synthase: 131240944, 131246696.
(3) From the substrate of step 1: Octanoyl-[acp] => [Glycine cleavage system H]-N6-octanoyl-L-lysine. Octanoyl-[acp] + Glycine cleavage system H <=> [Glycine cleavage system H]-N6-octanoyl-L-lysine + Acyl-carrier protein (R12428, EC 2.3.1.181). Catalysed by lipoyl(octanoyl) transferase: 131218580; lipoyl(octanoyl) transferase 2: 131227162.
(4) [Glycine cleavage system H]-N6-octanoyl-L-lysine => Dihydrolipoylprotein. [Glycine cleavage system H]-N6-octanoyl-L-lysine + [Fe-S] cluster scaffold protein carrying a [4Fe-4S]2+ cluster + 2 S-Adenosyl-L-methionine + 2 Reduced [2Fe-2S] ferredoxin + 8 H+ <=> Dihydrolipoylprotein + [Fe-S] cluster scaffold protein + 2 Hydrogen sulfide + 4 Fe2+ + 2 L-Methionine + 2 5'-Deoxyadenosine + 2 Oxidized [2Fe-2S] ferredoxin (R12424, EC 2.8.1.8). Catalysed by lipoyl synthase: 131240944, 131246696.

Glutathione biosynthesis, glutamate => glutathione (module M00118, complete in this genome):
(1) L-Glutamate => gamma-L-Glutamyl-L-cysteine. ATP + L-Glutamate + L-Cysteine <=> ADP + Orthophosphate + gamma-L-Glutamyl-L-cysteine (R00894, EC 6.3.2.2). Catalysed by glutamate---cysteine ligase: 131231953.
(2) gamma-L-Glutamyl-L-cysteine => Glutathione. ATP + gamma-L-Glutamyl-L-cysteine + Glycine <=> ADP + Orthophosphate + Glutathione (R00497, EC 6.3.2.3). Catalysed by glutathione synthase: 131226159.

Pimeloyl-ACP biosynthesis, BioC-BioH pathway, malonyl-ACP => pimeloyl-ACP (module M00572, partly present):
(1) Malonyl-[acyl-carrier protein] => Malonyl-[acp] methyl ester. Reaction R09543. No gene is listed for this step.
